Cyanoamino acid metabolism - Methylomonas sp. EFPC1
KEGG pathway meep00460
Organism: Methylomonas sp. EFPC1 (Prokaryotes > Bacteria > other Gammaproteobacteria > Methylomonas)
The steps and any description are KEGG's general ones. This genome's genes are matched to them by orthology.
Only part of this genome's gene assignments is listed here.
Class: Metabolism > Metabolism of other amino acids

Reactions:
Dhurrin => (S)-4-Hydroxymandelonitrile. Dhurrin + H2O <=> (S)-4-Hydroxymandelonitrile + beta-D-Glucose (R10035, EC 3.2.1.21). Catalysed by beta-glucosidase: JWZ98_08740.
Glycine <=> L-Serine. 5,10-Methylenetetrahydrofolate + Glycine + H2O <=> Tetrahydrofolate + L-Serine (R00945, EC 2.1.2.1). Catalysed by glycine hydroxymethyltransferase: JWZ98_08195.
Prunasin => Mandelonitrile. Prunasin + H2O <=> Mandelonitrile + D-Glucose (R02558, EC 3.2.1.21). Catalysed by beta-glucosidase: JWZ98_08740.
Amygdalin => Prunasin. Prunasin + D-Glucose <=> Amygdalin + H2O (R02985, EC 3.2.1.21). Catalysed by beta-glucosidase: JWZ98_08740.
Lotaustralin => (2R)-2-Hydroxy-2-methylbutanenitrile. Lotaustralin + H2O <=> (2R)-2-Hydroxy-2-methylbutanenitrile + beta-D-Glucose (R10039, EC 3.2.1.21). Catalysed by beta-glucosidase: JWZ98_08740.
Linamarin => Acetone cyanohydrin. Linamarin + H2O <=> Acetone cyanohydrin + beta-D-Glucose (R10040, EC 3.2.1.21). Catalysed by beta-glucosidase: JWZ98_08740.
